One subsystem of Pseudomonas putida KT2440 (brsynth/rptools), a genome-scale metabolic model of Pseudomonas putida KT2440: 3 reactions and 3 genes.

1. R4ED37718, EC 2.7.1.31
   D-glycerate + ATP -> H(+) + 3-phospho-D-glycerate + ADP  (cytoplasm)
   Genes: Q88I24_PSEPK

2. RABC253CB, EC 4.1.1.47
   H(+) + 2 glyoxylate -> CO2 + 2-hydroxy-3-oxopropanoate  (cytoplasm)
   Genes: Q88F03_PSEPK

3. REF2EC274, EC 1.1.1.60
   D-glycerate + NAD(+) <-> H(+) + NADH + 2-hydroxy-3-oxopropanoate  (cytoplasm)
   Genes: Q88F01_PSEPK

Subsystem: seed:Allantoin Utilization/Glyoxylate to Glycerate3P